Cardiolipin Biosynthesis CL(16:1(9Z)/16:0/18:0/18:0) (SMP0640419)

Organism: Rattus norvegicus
Category: Metabolite Pathway / Metabolic
Propagated by homology from SMP0209572

Description:
Cardiolipin (CL) is an important component of the inner mitochondrial membrane where it constitutes about 20% of the total lipid composition. It is essential for the optimal function of numerous enzymes that are involved in mitochondrial energy metabolism (Wikipedia). Cardiolipin biosynthesis occurs mainly in the mitochondria, but there also exists an alternative synthesis route for CDP-diacylglycerol that takes place in the endoplasmic reticulum. This second route may supplement this pathway. All membrane-localized enzymes are coloured dark green in the image. First, dihydroxyacetone phosphate (or glycerone phosphate) from glycolysis is used by the cytosolic enzyme glycerol-3-phosphate dehydrogenase [NAD(+)] to synthesize sn-glycerol 3-phosphate. Second, the mitochondrial outer membrane enzyme glycerol-3-phosphate acyltransferase esterifies an acyl-group to the sn-1 position of sn-glycerol 3-phosphate to form 1-acyl-sn-glycerol 3-phosphate (lysophosphatidic acid or LPA). Third, the enzyme 1-acyl-sn-glycerol-3-phosphate acyltransferase converts LPA into phosphatidic acid (PA or 1,2-diacyl-sn-glycerol 3-phosphate) by esterifying an acyl-group to the sn-2 position of the glycerol backbone. PA is then transferred to the inner mitochondrial membrane to continue cardiolipin synthesis. Fourth, magnesium-dependent phosphatidate cytidylyltransferase catalyzes the conversion of PA into CDP-diacylglycerol. Fifth, CDP-diacylglycerol--glycerol-3-phosphate 3-phosphatidyltransferase synthesizes phosphatidylglycerophosphate (PGP). Sixth, phosphatidylglycerophosphatase and protein-tyrosine phosphatase dephosphorylates PGP to form phosphatidylglycerol (PG). Last, cardiolipin synthase catalyzes the synthesis of cardiolipin by transferring a phosphatidyl group from a second CDP-diacylglycerol to PG. It requires a divalent metal cation cofactor.

References:
PMID 15057822, PMID 22673903, PMID 15489334, PMID 15632090